One subsystem of AGORA2 Bifidobacterium longum subsp longum 44B, a genome-scale metabolic model of Bifidobacterium longum subsp longum 44B, version 2.01: 489 reactions and 83 genes (part 1 of 3).

1. S-Propane-1,2-diol facilitated transport
   (S)-propane-1,2-diol [extracellular space] <=> (S)-propane-1,2-diol [cytosol]

2. Glucuronate transport in via proton symport (in),1-hydroxy S-ibuprofen-glucuronide
   1-hydroxy S-ibuprofen-glucuronide [extracellular space] + H+ [extracellular space] => 1-hydroxy S-ibuprofen-glucuronide [cytosol] + H+ [cytosol]

3. beta-glucuronidase reaction product export,1-hydroxy S-ibuprofen
   1-hydroxy S-ibuprofen [cytosol] => 1-hydroxy S-ibuprofen [extracellular space]

4. Glucuronate transport in via proton symport 1-OH-midazolam-glucuronide
   1-OH-midazolam-glucuronide [extracellular space] + H+ [extracellular space] => 1-OH-midazolam-glucuronide [cytosol] + H+ [cytosol]

5. beta-glucuronidase reaction product export 1-OH-midazolam
   1-OH-midazolam [cytosol] => 1-OH-midazolam [extracellular space]

6. Glucuronate transport in via proton symport 2-hydroxy-atorvastatin-acyl-glucuronide
   2-hydroxy-atorvastatin-acyl-glucuronide [extracellular space] + H+ [extracellular space] => 2-hydroxy-atorvastatin-acyl-glucuronide [cytosol] + H+ [cytosol]

7. beta-glucuronidase reaction product export 2-hydroxy-atorvastatin-acid / ortho-hydroxy-atorvastatin acid
   2-hydroxy-atorvastatin-acid / ortho-hydroxy-atorvastatin acid [cytosol] => 2-hydroxy-atorvastatin-acid / ortho-hydroxy-atorvastatin acid [extracellular space]

8. Glucuronate transport in via proton symport 2-hydroxy-atorvastatin-lactone-glucuronide
   2-hydroxy-atorvastatin-lactone-glucuronide [extracellular space] + H+ [extracellular space] => 2-hydroxy-atorvastatin-lactone-glucuronide [cytosol] + H+ [cytosol]

9. beta-glucuronidase reaction product export 2-hydroxy-atorvastatin-lactone / ortho-hydroxy-atorvastatin lactone
   2-hydroxy-atorvastatin-lactone / ortho-hydroxy-atorvastatin lactone [cytosol] => 2-hydroxy-atorvastatin-lactone / ortho-hydroxy-atorvastatin lactone [extracellular space]

10. Glucuronate transport in via proton symport (in),2-hydroxy S-ibuprofen-glucuronide
   2-hydroxy S-ibuprofen-glucuronide [extracellular space] + H+ [extracellular space] => 2-hydroxy S-ibuprofen-glucuronide [cytosol] + H+ [cytosol]

11. beta-glucuronidase reaction product export,2-hydroxy-S-ibuprofen
   2-hydroxy-S-ibuprofen [cytosol] => 2-hydroxy-S-ibuprofen [extracellular space]

12. Glucuronate transport in via proton symport 2-Hydroxy Carbamazepine Glucuronide
   2-Hydroxy Carbamazepine Glucuronide [extracellular space] + H+ [extracellular space] => 2-Hydroxy Carbamazepine Glucuronide [cytosol] + H+ [cytosol]

13. beta-glucuronidase reaction product export 2-Hydroxycarbamazepine
   2-Hydroxycarbamazepine [cytosol] => 2-Hydroxycarbamazepine [extracellular space]

14. Glucuronate transport in via proton symport 2-Hydroxymetronidazole Glucuronide
   2-Hydroxymetronidazole Glucuronide [extracellular space] + H+ [extracellular space] => 2-Hydroxymetronidazole Glucuronide [cytosol] + H+ [cytosol]

15. beta-glucuronidase reaction product export 2-Hydroxymetronidazole
   2-Hydroxymetronidazole [cytosol] => 2-Hydroxymetronidazole [extracellular space]

16. Glucuronate transport in via proton symport (in),3-hydroxy S-ibuprofen-glucuronide
   3-hydroxy S-ibuprofen-glucuronide [extracellular space] + H+ [extracellular space] => 3-hydroxy S-ibuprofen-glucuronide [cytosol] + H+ [cytosol]

17. beta-glucuronidase reaction product export,3-hydroxy S-ibuprofen
   3-hydroxy S-ibuprofen [cytosol] => 3-hydroxy S-ibuprofen [extracellular space]

18. beta-glucuronidase reaction product export 3-methoxy-acetaminophen
   3-methoxy-acetaminophen [cytosol] => 3-methoxy-acetaminophen [extracellular space]

19. Glucuronate transport in via proton symport 3-Hydroxy Carbamazepine Glucuronide
   3-Hydroxy Carbamazepine Glucuronide [extracellular space] + H+ [extracellular space] => 3-Hydroxy Carbamazepine Glucuronide [cytosol] + H+ [cytosol]

20. beta-glucuronidase reaction product export 3-Hydroxycarbamazepine
   3-Hydroxycarbamazepine [cytosol] => 3-Hydroxycarbamazepine [extracellular space]

21. Glucuronate transport in via proton symport 3-Hydroxydesloratadine Glucuronide
   3-Hydroxydesloratadine Glucuronide [extracellular space] + H+ [extracellular space] => 3-Hydroxydesloratadine Glucuronide [cytosol] + H+ [cytosol]

22. beta-glucuronidase reaction product export 3-Hydroxydesloratadine
   3-Hydroxydesloratadine [cytosol] => 3-Hydroxydesloratadine [extracellular space]

23. Glucuronate transport in via proton symport 3-Hydroxy N-Desethylamiodarone Glucuronide (3-Hydroxy_MDEA_Glc) (M15)
   3-Hydroxy N-Desethylamiodarone Glucuronide (3-Hydroxy_MDEA_Glc) (M15) [extracellular space] + H+ [extracellular space] => 3-Hydroxy N-Desethylamiodarone Glucuronide (3-Hydroxy_MDEA_Glc) (M15) [cytosol] + H+ [cytosol]

24. beta-glucuronidase reaction product export 3-Hydroxy N-Desethylamiodarone (3-Hydroxy_MDEA) (M8)
   3-Hydroxy N-Desethylamiodarone (3-Hydroxy_MDEA) (M8) [cytosol] => 3-Hydroxy N-Desethylamiodarone (3-Hydroxy_MDEA) (M8) [extracellular space]

25. Glucuronate transport in via proton symport 3-Hydroxymorphinan O-Glucuronide
   3-Hydroxymorphinan O-Glucuronide [extracellular space] + H+ [extracellular space] => 3-Hydroxymorphinan O-Glucuronide [cytosol] + H+ [cytosol]

26. beta-glucuronidase reaction product export 3-Hydroxymorphinan
   3-Hydroxymorphinan [cytosol] => 3-Hydroxymorphinan [extracellular space]

27. 4-aminobenzoic acid transport via proton symport
   4-Aminobenzoate [extracellular space] + H+ [extracellular space] => 4-Aminobenzoate [cytosol] + H+ [cytosol]

28. Glucuronate transport in via proton symport 4-Dehydroxytempol 1-O-Glucuronide
   4-Dehydroxytempol 1-O-Glucuronide [extracellular space] + H+ [extracellular space] => 4-Dehydroxytempol 1-O-Glucuronide [cytosol] + H+ [cytosol]

29. beta-glucuronidase reaction product export 4-Dehydroxytempol
   4-Dehydroxytempol [cytosol] => 4-Dehydroxytempol [extracellular space]

30. Glucuronate transport in via proton symport 4-OH-midazolam-glucuronide
   4-OH-midazolam-glucuronide [extracellular space] + H+ [extracellular space] => 4-OH-midazolam-glucuronide [cytosol] + H+ [cytosol]

31. beta-glucuronidase reaction product export 4-OH-midazolam
   4-OH-midazolam [cytosol] => 4-OH-midazolam [extracellular space]

32. Glucuronate transport in via proton symport 4-Hydroxydiclofenac Glucuronide
   4-Hydroxydiclofenac Glucuronide [extracellular space] + H+ [extracellular space] => 4-Hydroxydiclofenac Glucuronide [cytosol] + H+ [cytosol]

33. beta-glucuronidase reaction product export 4-Hydroxydiclofenac
   4-Hydroxydiclofenac [cytosol] => 4-Hydroxydiclofenac [extracellular space]

34. Glucuronate transport in via proton symport 4-Hydroxybenzyl Ketoprofen Glucuronide
   4-Hydroxybenzyl Ketoprofen Glucuronide [extracellular space] + H+ [extracellular space] => 4-Hydroxybenzyl Ketoprofen Glucuronide [cytosol] + H+ [cytosol]

35. beta-glucuronidase reaction product export 4-Hydroxybenzyl Ketoprofen
   4-Hydroxybenzyl Ketoprofen [cytosol] => 4-Hydroxybenzyl Ketoprofen [extracellular space]

36. Glucuronate transport in via proton symport 4-Hydroxy Levamisole Glucuronide
   4-Hydroxy Levamisole Glucuronide [extracellular space] + H+ [extracellular space] => 4-Hydroxy Levamisole Glucuronide [cytosol] + H+ [cytosol]

37. beta-glucuronidase reaction product export 4-Hydroxy Levamisole (M1)
   4-Hydroxy Levamisole (M1) [cytosol] => 4-Hydroxy Levamisole (M1) [extracellular space]

38. Glucuronate transport in via proton symport 4-Hydroxymethamphetamine Glucuronide
   4-Hydroxymethamphetamine Glucuronide [extracellular space] + H+ [extracellular space] => 4-Hydroxymethamphetamine Glucuronide [cytosol] + H+ [cytosol]

39. beta-glucuronidase reaction product export 4-Hydroxymethamphetamine
   4-Hydroxymethamphetamine [cytosol] => 4-Hydroxymethamphetamine [extracellular space]

40. Glucuronate transport in via proton symport 4-Hydroxypropranolol Glucuronide
   4-Hydroxypropranolol Glucuronide [extracellular space] + H+ [extracellular space] => 4-Hydroxypropranolol Glucuronide [cytosol] + H+ [cytosol]

41. beta-glucuronidase reaction product export 4-Hydroxypropanolol
   4-Hydroxypropanolol [cytosol] => 4-Hydroxypropanolol [extracellular space]

42. Glucuronate transport in via proton symport 4-Hydroxy Triazolam Glucuronide
   4-Hydroxy Triazolam Glucuronide [extracellular space] + H+ [extracellular space] => 4-Hydroxy Triazolam Glucuronide [cytosol] + H+ [cytosol]

43. beta-glucuronidase reaction product export 4-Hydroxytriazolam
   4-Hydroxytriazolam [cytosol] => 4-Hydroxytriazolam [extracellular space]

44. Glucuronate transport in via proton symport 4-Hydroxyvoriconazole Glucuronide
   4-Hydroxyvoriconazole Glucuronide [extracellular space] + H+ [extracellular space] => 4-Hydroxyvoriconazole Glucuronide [cytosol] + H+ [cytosol]

45. beta-glucuronidase reaction product export 4-Hydroxyvoriconazole
   4-Hydroxyvoriconazole [cytosol] => 4-Hydroxyvoriconazole [extracellular space]

46. 5-Fluorouracil transport via Faciliated Diffusion
   5-Fluorouracil [extracellular space] <=> 5-Fluorouracil [cytosol]

47. Glucuronate transport in via proton symport 5-hydroxy-fluvastatin-glucuronide
   5-hydroxy-fluvastatin-glucuronide [extracellular space] + H+ [extracellular space] => 5-hydroxy-fluvastatin-glucuronide [cytosol] + H+ [cytosol]

48. beta-glucuronidase reaction product export 5-hydroxy-fluvastatin
   5-hydroxy-fluvastatin [cytosol] => 5-hydroxy-fluvastatin [extracellular space]

49. Glucuronate transport in via proton symport 5-Hydroxy-Sulfapyridine-O-Glucuronide
   5-Hydroxy-Sulfapyridine-O-Glucuronide [extracellular space] + H+ [extracellular space] => 5-Hydroxy-Sulfapyridine-O-Glucuronide [cytosol] + H+ [cytosol]

50. beta-glucuronidase reaction product export 5-Hydroxy-Sulfapyridine
   5-Hydroxy-Sulfapyridine [cytosol] => 5-Hydroxy-Sulfapyridine [extracellular space]

51. Glucuronate transport in via proton symport 6-beta-OH-gliclazide-glucuronide
   6-beta-OH-gliclazide-glucuronide [extracellular space] + H+ [extracellular space] => 6-beta-OH-gliclazide-glucuronide [cytosol] + H+ [cytosol]

52. beta-glucuronidase reaction product export 6-beta-OH-gliclazide
   6-beta-OH-gliclazide [cytosol] => 6-beta-OH-gliclazide [extracellular space]

53. Glucuronate transport in via proton symport 6-hydroxy-fluvastatin-glucuronide
   6-hydroxy-fluvastatin-glucuronide [extracellular space] + H+ [extracellular space] => 6-hydroxy-fluvastatin-glucuronide [cytosol] + H+ [cytosol]

54. beta-glucuronidase reaction product export 6-hydroxy-fluvastatin
   6-hydroxy-fluvastatin [cytosol] => 6-hydroxy-fluvastatin [extracellular space]

55. Glucuronate transport in via proton symport (in),7-beta-OH-gliclazide-glucuronide
   7-beta-OH-gliclazide-glucuronide [extracellular space] + H+ [extracellular space] => 7-beta-OH-gliclazide-glucuronide [cytosol] + H+ [cytosol]

56. beta-glucuronidase reaction product export,7-beta-OH-gliclazide
   7-beta-OH-gliclazide [cytosol] => 7-beta-OH-gliclazide [extracellular space]

57. Glucuronate transport in via proton symport 7-hydroxy-Efavirenz Glucuronide
   7-hydroxy-Efavirenz Glucuronide [extracellular space] + H+ [extracellular space] => 7-hydroxy-Efavirenz Glucuronide [cytosol] + H+ [cytosol]

58. beta-glucuronidase reaction product export 7-hydroxy-Efavirenz
   7-hydroxy-Efavirenz [cytosol] => 7-hydroxy-Efavirenz [extracellular space]

59. Glucuronate transport in via proton symport 8 14-Dihydroxyefavirenz Glucuronide
   8,14-Dihydroxyefavirenz Glucuronide [extracellular space] + H+ [extracellular space] => 8,14-Dihydroxyefavirenz Glucuronide [cytosol] + H+ [cytosol]

60. beta-glucuronidase reaction product export 8 14-Dihydroxyefavirenz
   8,14-Dihydroxyefavirenz [cytosol] => 8,14-Dihydroxyefavirenz [extracellular space]

61. Glucuronate transport in via proton symport 8-hydroxy-Efavirenz Glucuronide
   8-hydroxy-Efavirenz Glucuronide [extracellular space] + H+ [extracellular space] => 8-hydroxy-Efavirenz Glucuronide [cytosol] + H+ [cytosol]

62. beta-glucuronidase reaction product export 8-hydroxy-Efavirenz
   8-hydroxy-Efavirenz [cytosol] => 8-hydroxy-Efavirenz [extracellular space]

63. Transport of 4-Aminobutyrate  via Proton Symport, Reversible
   4-Aminobutanoate [extracellular space] + H+ [extracellular space] <=> 4-Aminobutanoate [cytosol] + H+ [cytosol]

64. Acetaldehyde Reversible Transport
   Acetaldehyde [extracellular space] <=> Acetaldehyde [cytosol]

65. N-Acetyl-D-glucosamine transport via PEP:Pyr PTS, EC 2.7.1.69
   N-acetyl-D-glucosamine [extracellular space] + Phosphoenolpyruvate [cytosol] => N-acetyl-D-glucosamine 6-phosphate(2-) [cytosol] + Pyruvate [cytosol]
   Genes: HMPREF1312_RS04795 and unknown gene and HMPREF1312_RS04790 and unknown gene

66. Glucuronate transport in via proton symport Acetaminophen glucuronide
   Acetaminophen glucuronide [extracellular space] + H+ [extracellular space] => Acetaminophen glucuronide [cytosol] + H+ [cytosol]

67. Glucuronate transport in via proton symport Acetaminophen Glucuronide
   Acetaminophen Glucuronide [extracellular space] + H+ [extracellular space] => Acetaminophen Glucuronide [cytosol] + H+ [cytosol]

68. beta-glucuronidase reaction product export Acetaminophen
   acetaminophen/ paracetamol [cytosol] => acetaminophen/ paracetamol [extracellular space]

69. Glucuronate transport in via proton symport Acetyl 4-Aminobenzoylglycine Glucuronide
   Acetyl 4-Aminobenzoylglycine Glucuronide [extracellular space] + H+ [extracellular space] => Acetyl 4-Aminobenzoylglycine Glucuronide [cytosol] + H+ [cytosol]

70. beta-glucuronidase reaction product export Acetyl 4-Aminobenzoylglycine
   Acetyl 4-Aminobenzoylglycine [cytosol] => Acetyl 4-Aminobenzoylglycine [extracellular space]

71. acetate transporter
   Acetate [extracellular space] <=> Acetate [cytosol]

72. adenine transport in via proton symport
   Adenine [extracellular space] + H+ [extracellular space] => Adenine [cytosol] + H+ [cytosol]

73. L-alanyl-L-aspartate transport via ABC system
   L-alanyl-L-aspartate [extracellular space] + ATP [cytosol] + H2O [cytosol] => ADP [cytosol] + L-alanyl-L-aspartate [cytosol] + H+ [cytosol] + phosphate [cytosol]
   Genes: HMPREF1312_RS07920 or HMPREF1312_RS05450 or (HMPREF1312_RS09525 or HMPREF1312_RS05260 or HMPREF1312_RS08010)

74. L-alanyl-L-glutamine transport via ABC system
   L-alanyl-L-glutamine [extracellular space] + ATP [cytosol] + H2O [cytosol] => ADP [cytosol] + L-alanyl-L-glutamine [cytosol] + H+ [cytosol] + phosphate [cytosol]
   Genes: HMPREF1312_RS07920 or HMPREF1312_RS05450 or (HMPREF1312_RS05260 or HMPREF1312_RS08010 or HMPREF1312_RS09525)

75. L-alanyl-L-glutamate transport via ABC system
   L-alanyl-L-glutamate [extracellular space] + ATP [cytosol] + H2O [cytosol] => ADP [cytosol] + L-alanyl-L-glutamate [cytosol] + H+ [cytosol] + phosphate [cytosol]
   Genes: HMPREF1312_RS07920 or HMPREF1312_RS05450 or (HMPREF1312_RS05260 or HMPREF1312_RS08010 or HMPREF1312_RS09525)

76. L-alanylglycine transport via ABC system
   L-alanylglycine [extracellular space] + ATP [cytosol] + H2O [cytosol] => ADP [cytosol] + L-alanylglycine [cytosol] + H+ [cytosol] + phosphate [cytosol]
   Genes: HMPREF1312_RS07920 or HMPREF1312_RS05450 or (HMPREF1312_RS05260 or HMPREF1312_RS08010 or HMPREF1312_RS09525)

77. L-alanyl-L-histidine transport via ABC system
   L-alanyl-L-histidine [extracellular space] + ATP [cytosol] + H2O [cytosol] => ADP [cytosol] + L-alanyl-L-histidine [cytosol] + H+ [cytosol] + phosphate [cytosol]
   Genes: HMPREF1312_RS07920 or HMPREF1312_RS05450 or (HMPREF1312_RS09525 or HMPREF1312_RS08010 or HMPREF1312_RS05260)

78. L-alanyl-L-leucine transport via ABC system
   L-alanyl-L-leucine [extracellular space] + ATP [cytosol] + H2O [cytosol] => ADP [cytosol] + L-alanyl-L-leucine [cytosol] + H+ [cytosol] + phosphate [cytosol]
   Genes: HMPREF1312_RS07920 or HMPREF1312_RS05450 or (HMPREF1312_RS08010 or HMPREF1312_RS05260 or HMPREF1312_RS09525)

79. L-alanyl-L-threonine transport via ABC system
   L-alanyl-L-threonine [extracellular space] + ATP [cytosol] + H2O [cytosol] => ADP [cytosol] + L-alanyl-L-threonine [cytosol] + H+ [cytosol] + phosphate [cytosol]
   Genes: HMPREF1312_RS07920 or HMPREF1312_RS05450 or (HMPREF1312_RS08010 or HMPREF1312_RS05260 or HMPREF1312_RS09525)

80. L-Alanine Reversible Transport via Proton Symport
   L-alanine [extracellular space] + H+ [extracellular space] <=> L-alanine [cytosol] + H+ [cytosol]

81. Glucuronate transport in via proton symport 4-Hydroxyalprazolam Glucuronide
   4-Hydroxyalprazolam Glucuronide [extracellular space] + H+ [extracellular space] => 4-Hydroxyalprazolam Glucuronide [cytosol] + H+ [cytosol]

82. beta-glucuronidase reaction product export 4-Hydroxyalprazolam
   4-Hydroxyalprazolam [cytosol] => 4-Hydroxyalprazolam [extracellular space]

83. Glucuronate transport in via proton symport Alpha-Hydroxyalprazolam Glucuronide
   Alpha-Hydroxyalprazolam Glucuronide [extracellular space] + H+ [extracellular space] => Alpha-Hydroxyalprazolam Glucuronide [cytosol] + H+ [cytosol]

84. beta-glucuronidase reaction product export Alpha-Hydroxyalprazolam
   Alpha-Hydroxyalprazolam [cytosol] => Alpha-Hydroxyalprazolam [extracellular space]

85. Glucuronate transport in via proton symport Desmethylalfentanil Glucuronide (AM14 Glucuronide)
   Desmethylalfentanil Glucuronide (AM14 Glucuronide) [extracellular space] + H+ [extracellular space] => Desmethylalfentanil Glucuronide (AM14 Glucuronide) [cytosol] + H+ [cytosol]

86. beta-glucuronidase reaction product export Desmethylalfentanil (AM14)
   Desmethylalfentanil (AM14) [cytosol] => Desmethylalfentanil (AM14) [extracellular space]

87. beta-glucuronidase reaction product export AM1c (cyclosporine)
   AM1c (cyclosporine) [cytosol] => AM1c (cyclosporine) [extracellular space]

88. Glucuronate transport in via proton symport AM1c-glucuronide (cyclosporine)
   AM1c-glucuronide (cyclosporine) [extracellular space] + H+ [extracellular space] => AM1c-glucuronide (cyclosporine) [cytosol] + H+ [cytosol]

89. Glucuronate transport in via proton symport N-(4-Hydroxyphenyl)Propanamide Glucuronide (AM5 Glucuronide)
   N-(4-Hydroxyphenyl)Propanamide Glucuronide (AM5 Glucuronide) [extracellular space] + H+ [extracellular space] => N-(4-Hydroxyphenyl)Propanamide Glucuronide (AM5 Glucuronide) [cytosol] + H+ [cytosol]

90. beta-glucuronidase reaction product export N-(4-Hydroxyphenyl)Propanamide (AM5)
   N-(4-Hydroxyphenyl)Propanamide (AM5) [cytosol] => N-(4-Hydroxyphenyl)Propanamide (AM5) [extracellular space]

91. Glucuronate transport in via proton symport Desmethylnoralfentanil Glucuronide (AM6 Glucuronide)
   Desmethylnoralfentanil Glucuronide (AM6 Glucuronide) [extracellular space] + H+ [extracellular space] => Desmethylnoralfentanil Glucuronide (AM6 Glucuronide) [cytosol] + H+ [cytosol]

92. beta-glucuronidase reaction product export Desmethylnoralfentanil (AM6)
   Desmethylnoralfentanil (AM6) [cytosol] => Desmethylnoralfentanil (AM6) [extracellular space]

93. Glucuronate transport in via proton symport Carboxylamiodarone Glucuronide (M19)
   Carboxylamiodarone Glucuronide (M19) [extracellular space] + H+ [extracellular space] => Carboxylamiodarone Glucuronide (M19) [cytosol] + H+ [cytosol]

94. beta-glucuronidase reaction product export Carboxylamiodarone (M12)
   Carboxylamiodarone (M12) [cytosol] => Carboxylamiodarone (M12) [extracellular space]

95. Glucuronate transport in via proton symport Amiodarone Glucuronide (M16)
   Amiodarone Glucuronide (M16) [extracellular space] + H+ [extracellular space] => Amiodarone Glucuronide (M16) [cytosol] + H+ [cytosol]

96. beta-glucuronidase reaction product export Amiodarone
   Amiodarone [cytosol] => Amiodarone [extracellular space]

97. Glucuronate transport in via proton symport Amantadine M6 Glucuronide
   Amantadine M6 Glucuronide [extracellular space] + H+ [extracellular space] => Amantadine M6 Glucuronide [cytosol] + H+ [cytosol]

98. beta-glucuronidase reaction product export Oxidation Product Of M3 M6
   Oxidation Product Of M3 M6 [cytosol] => Oxidation Product Of M3 M6 [extracellular space]

99. Glucuronate transport in via proton symport 4-Aminobenzoylglycine Glucuronide
   4-Aminobenzoylglycine Glucuronide [extracellular space] + H+ [extracellular space] => 4-Aminobenzoylglycine Glucuronide [cytosol] + H+ [cytosol]

100. beta-glucuronidase reaction product export 4-Aminobenzoylglycine
   4-Aminobenzoylglycine [cytosol] => 4-Aminobenzoylglycine [extracellular space]

101. arbutin transport via PEP:Pyr PTS
   Arbutin [extracellular space] + Phosphoenolpyruvate [cytosol] => Arbutin 6-phosphate [cytosol] + Pyruvate [cytosol]
   Genes: HMPREF1312_RS02770 and HMPREF1312_RS04790 and HMPREF1312_RS02770 and HMPREF1312_RS02770 and HMPREF1312_RS04795

102. L-arabinose transport via ABC system, EC 3.6.3.17
   L-arabinose [extracellular space] + ATP [cytosol] + H2O [cytosol] => ADP [cytosol] + L-arabinose [cytosol] + H+ [cytosol] + phosphate [cytosol]
   Genes: ((HMPREF1312_RS08610 or HMPREF1312_RS00065 or HMPREF1312_RS06390 or HMPREF1312_RS04380) and (HMPREF1312_RS08615 or HMPREF1312_RS06385 or HMPREF1312_RS06680) and (HMPREF1312_RS06395 or HMPREF1312_RS08605)) or HMPREF1312_RS02455 or HMPREF1312_RS00010

103. L-arabinose transport via proton symport
   L-arabinose [extracellular space] + H+ [extracellular space] <=> L-arabinose [cytosol] + H+ [cytosol]
   Genes: HMPREF1312_RS09890 or HMPREF1312_RS09900

104. L-aspartate reversible transport via proton symport
   L-aspartate [extracellular space] + H+ [extracellular space] <=> L-aspartate [cytosol] + H+ [cytosol]

105. beta-glucuronidase reaction product export atorvastatin-acid
   atorvastatin-acid [cytosol] => atorvastatin-acid [extracellular space]

106. Glucuronate transport in via proton symport atorvastatin-acyl-glucuronide / G2
   atorvastatin-acyl-glucuronide / G2 [extracellular space] + H+ [extracellular space] => atorvastatin-acyl-glucuronide / G2 [cytosol] + H+ [cytosol]

107. Glucuronate transport in via proton symport atorvastatin-ether-glucuronide -G1
   atorvastatin-ether-glucuronide -G1 [extracellular space] + H+ [extracellular space] => atorvastatin-ether-glucuronide -G1 [cytosol] + H+ [cytosol]

108. Glucuronate transport in via proton symport atorvastatin-lactone-ether-glucuronide / G3
   atorvastatin-lactone-ether-glucuronide / G3 [extracellular space] + H+ [extracellular space] => atorvastatin-lactone-ether-glucuronide / G3 [cytosol] + H+ [cytosol]

109. beta-glucuronidase reaction product export atorvastatin-lactone
   atorvastatin-lactone [cytosol] => atorvastatin-lactone [extracellular space]

110. Glucuronate transport in via proton symport Bis-(P-Hydroxy-Phenyl)-Pyridyl-2-Methane Glucuronide
   Bis-(P-Hydroxy-Phenyl)-Pyridyl-2-Methane Glucuronide [extracellular space] + H+ [extracellular space] => Bis-(P-Hydroxy-Phenyl)-Pyridyl-2-Methane Glucuronide [cytosol] + H+ [cytosol]

111. beta-glucuronidase reaction product export (Bis-(P-Hydroxyphenyl)-Pyridyl-2-Methane
   (Bis-(P-Hydroxyphenyl)-Pyridyl-2-Methane [cytosol] => (Bis-(P-Hydroxyphenyl)-Pyridyl-2-Methane [extracellular space]

112. Bile acid transport, cholate
   Cholate [extracellular space] + H+ [extracellular space] <=> Cholate [cytosol] + H+ [cytosol]

113. Bile acid transport, chenodeoxycholate
   chenodeoxycholate [extracellular space] + H+ [extracellular space] <=> chenodeoxycholate [cytosol] + H+ [cytosol]

114. beta-glucuronidase reaction product export BILR 355
   BILR 355 [cytosol] => BILR 355 [extracellular space]

115. Glucuronate transport in via proton symport BILR M10
   BILR M10 [extracellular space] + H+ [extracellular space] => BILR M10 [cytosol] + H+ [cytosol]

116. Glucuronate transport in via proton symport BILR M12
   BILR M12 [extracellular space] + H+ [extracellular space] => BILR M12 [cytosol] + H+ [cytosol]

117. beta-glucuronidase reaction product export BILR M14
   BILR M14 [cytosol] => BILR M14 [extracellular space]

118. Glucuronate transport in via proton symport BILR M15
   BILR M15 [extracellular space] + H+ [extracellular space] => BILR M15 [cytosol] + H+ [cytosol]

119. Glucuronate transport in via proton symport BILR M16
   BILR M16 [extracellular space] + H+ [extracellular space] => BILR M16 [cytosol] + H+ [cytosol]

120. beta-glucuronidase reaction product export BILR M7
   BILR M7 [cytosol] => BILR M7 [extracellular space]

121. Glucuronate transport in via proton symport Bosentan Glucuronide
   Bosentan Glucuronide [extracellular space] + H+ [extracellular space] => Bosentan Glucuronide [cytosol] + H+ [cytosol]

122. beta-glucuronidase reaction product export Bosentan
   Bosentan [cytosol] => Bosentan [extracellular space]

123. Biotin uptake via permease (reversible)
   Biotin [extracellular space] <=> Biotin [cytosol]

124. Biotin transport via ABC system
   ATP [cytosol] + Biotin [extracellular space] + H2O [cytosol] => ADP [cytosol] + Biotin [cytosol] + H+ [cytosol] + phosphate [cytosol]
   Genes: 1161743.3.881_16.peg

125. n-butylamine transport in via proton symport
   n-butylamine [extracellular space] + H+ [extracellular space] <=> n-butylamine [cytosol] + H+ [cytosol]

126. Glucuronate transport in via proton symport Benzoic Acid Glucuronide
   Benzoic Acid Glucuronide [extracellular space] + H+ [extracellular space] => Benzoic Acid Glucuronide [cytosol] + H+ [cytosol]

127. beta-glucuronidase reaction product export Benzoate
   benzoate [cytosol] => benzoate [extracellular space]

128. Glucuronate transport in via proton symport (in),S-carboxy ibuprofen glucuronide
   S-carboxy ibuprofen glucuronide [extracellular space] + H+ [extracellular space] => S-carboxy ibuprofen glucuronide [cytosol] + H+ [cytosol]

129. beta-glucuronidase reaction product export,S-carboxy ibuprofen
   S-carboxy ibuprofen [cytosol] => S-carboxy ibuprofen [extracellular space]

130. Calcium transport via proton antiport, irreversible
   calcium(2+) [extracellular space] + H+ [cytosol] => calcium(2+) [cytosol] + H+ [extracellular space]

131. Glucuronate transport in via proton symport Carbamazepine Glucuronide
   Carbamazepine Glucuronide [extracellular space] + H+ [extracellular space] => Carbamazepine Glucuronide [cytosol] + H+ [cytosol]

132. beta-glucuronidase reaction product export Carbamazepine
   Carbamazepine [cytosol] => Carbamazepine [extracellular space]

133. Cobalamin secretion
   Cob(I)alamin [cytosol] => Cob(I)alamin [extracellular space]

134. cadmium transport out via ABC system, EC 3.6.3.3, 3.6.3.46
   ATP [cytosol] + Cadmium [cytosol] + H2O [cytosol] => ADP [cytosol] + Cadmium [extracellular space] + H+ [cytosol] + phosphate [cytosol]
   Genes: HMPREF1312_RS08705 or HMPREF1312_RS04780

135. cadmium transport out via antiport, reversible
   Cadmium [cytosol] + H+ [extracellular space] + potassium [extracellular space] <=> Cadmium [extracellular space] + H+ [cytosol] + potassium [cytosol]
   Genes: HMPREF1312_RS07470

136. potassium transport via uniport reversible (facilitated diffusion)
   potassium [extracellular space] <=> potassium [cytosol]

137. potassium proton antiporter irreversible
   H+ [extracellular space] + potassium [cytosol] => H+ [cytosol] + potassium [extracellular space]
   Genes: HMPREF1312_RS08555 or HMPREF1312_RS08550

138. Zinc transport out via antiport
   H+ [extracellular space] + potassium [extracellular space] + Zinc [cytosol] <=> H+ [cytosol] + potassium [cytosol] + Zinc [extracellular space]
   Genes: HMPREF1312_RS07470

139. zinc transport via ABC system, EC 3.6.3.5
   ATP [cytosol] + H2O [cytosol] + Zinc [extracellular space] => ADP [cytosol] + H+ [cytosol] + phosphate [cytosol] + Zinc [cytosol]
   Genes: HMPREF1312_RS01580 and HMPREF1312_RS01575 and (HMPREF1312_RS08155 or HMPREF1312_RS01570)

140. Glucuronate transport in via proton symport CD6168 Glucuronide
   CD6168 Glucuronide [extracellular space] + H+ [extracellular space] => CD6168 Glucuronide [cytosol] + H+ [cytosol]

141. beta-glucuronidase reaction product export CD6168
   CD6168 [cytosol] => CD6168 [extracellular space]

142. L-cysteinylglycine transport via ABC system
   ATP [cytosol] + L-cysteinylglycine [extracellular space] + H2O [cytosol] => ADP [cytosol] + L-cysteinylglycine [cytosol] + H+ [cytosol] + phosphate [cytosol]
   Genes: HMPREF1312_RS07920 or HMPREF1312_RS05450 or (HMPREF1312_RS09525 or HMPREF1312_RS08010 or HMPREF1312_RS05260)

143. Glucuronate transport in via proton symport Chloramphenicol 3-Glucuronide
   Chloramphenicol 3-Glucuronide [extracellular space] + H+ [extracellular space] => Chloramphenicol 3-Glucuronide [cytosol] + H+ [cytosol]

144. Glucuronate transport in via proton symport Carboxycelecoxib Glucuronide
   Carboxycelecoxib Glucuronide [extracellular space] + H+ [extracellular space] => Carboxycelecoxib Glucuronide [cytosol] + H+ [cytosol]

145. beta-glucuronidase reaction product export Carboxycelecoxib
   Carboxycelecoxib [cytosol] => Carboxycelecoxib [extracellular space]

146. Glucuronate transport in via proton symport Celecoxib Glucuronide
   Celecoxib Glucuronide [extracellular space] + H+ [extracellular space] => Celecoxib Glucuronide [cytosol] + H+ [cytosol]

147. beta-glucuronidase reaction product export Celecoxib
   Celecoxib [cytosol] => Celecoxib [extracellular space]

148. beta-glucuronidase reaction product export Clopidogrel Carboxylic Acid
   Clopidogrel Carboxylic Acid [cytosol] => Clopidogrel Carboxylic Acid [extracellular space]

149. Glucuronate transport in via proton symport Clopidogrel Acyl-Beta-D-Glucuronide
   Clopidogrel Acyl-Beta-D-Glucuronide [extracellular space] + H+ [extracellular space] => Clopidogrel Acyl-Beta-D-Glucuronide [cytosol] + H+ [cytosol]

150. CO2 Transporter via Diffusion
   CO2 [extracellular space] <=> CO2 [cytosol]

151. cobalt transport in/out via permease (no H+)
   Co2+ [cytosol] <=> Co2+ [extracellular space]
   Genes: HMPREF1312_RS00905

152. beta-glucuronidase reaction product export cerivastatin-M1
   cerivastatin-M1 [cytosol] => cerivastatin-M1 [extracellular space]

153. beta-glucuronidase reaction product export cerivastatin-M23
   cerivastatin-M23 [cytosol] => cerivastatin-M23 [extracellular space]

154. Glucuronate transport in via proton symport cerivastatin-M1-glucuronide
   cerivastatin-M1-glucuronide [extracellular space] + H+ [extracellular space] => cerivastatin-M1-glucuronide [cytosol] + H+ [cytosol]

155. Glucuronate transport in via proton symport cerivastatin-M23-glucuronide
   cerivastatin-M23-glucuronide [extracellular space] + H+ [extracellular space] => cerivastatin-M23-glucuronide [cytosol] + H+ [cytosol]

156. L-cysteine reversible transport via proton symport
   L-cysteine [extracellular space] + H+ [extracellular space] <=> L-cysteine [cytosol] + H+ [cytosol]

157. Glucuronate transport in via proton symport Deaminated Amiodarone Glucuronide (M14)
   Deaminated Amiodarone Glucuronide (M14) [extracellular space] + H+ [extracellular space] => Deaminated Amiodarone Glucuronide (M14) [cytosol] + H+ [cytosol]

158. beta-glucuronidase reaction product export Deaminated Amiodarone (M5)
   Deaminated Amiodarone (M5) [cytosol] => Deaminated Amiodarone (M5) [extracellular space]

159. Deoxycholate exporter
   deoxycholic acid [cytosol] + H+ [cytosol] <=> deoxycholic acid [extracellular space] + H+ [extracellular space]

160. Glucuronate transport in via proton symport Diclofenac Acyl Glucuronide
   Diclofenac Acyl Glucuronide [extracellular space] + H+ [extracellular space] => Diclofenac Acyl Glucuronide [cytosol] + H+ [cytosol]

161. beta-glucuronidase reaction product export Diclofenac
   Diclofenac [cytosol] => Diclofenac [extracellular space]

162. Glucuronate transport in via proton symport Di-N-Desethylamiodarone Glucuronide Conjugate (DDEA_Glc)
   Di-N-Desethylamiodarone Glucuronide Conjugate (DDEA_Glc) [extracellular space] + H+ [extracellular space] => Di-N-Desethylamiodarone Glucuronide Conjugate (DDEA_Glc) [cytosol] + H+ [cytosol]

Subsystem: Transport, extracellular